Streptomycin biosynthesis in Phocaeicola coprocola DSM 17136
Subsystem of 470145.6 (emmamglass/ProbioticsAndWomensHealth), a genome-scale metabolic model of Phocaeicola coprocola DSM 17136. It holds 7 reactions and 12 genes.
The model file names no subsystems; reactions are grouped by the subsystem or pathway that their identifiers have in BiGG, VMH, KEGG or MetaCyc, so a group may be only a fragment of its pathway.
Identifiers like bun:Bun01g_36910 are KEGG genes, often of other species, which seem to stand in for this genome's matching genes.

- D-Glucose + ATP ⇌ D-glucose-6-phosphate + ADP + H+ in the cytosol. Hexokinase (EC 2.7.1.1, 2.7.1.2), encoded by bun:Bun01g_36910 or cazo:G3A45_06055 or myl:C3E77_01360 or acit:HPK19_01330 or bsa:Bacsa_3062.
- 6-O-phosphonato-alpha-D-glucopyranose → Inositol 3-phosphate in the cytosol. 1D-myo-inositol-3-phosphate lyase (isomerizing) (EC 5.5.1.4), encoded by bsa:Bacsa_0794.
- H2O + Inositol 3-phosphate → Phosphate + L-Inositol in the cytosol. Myo-Inositol-1(Or 4)-Monophosphatase (EC 3.1.3.25), encoded by bsa:Bacsa_0618.
- Glucose-1-phosphate + TTP ⇌ PPi + dTDPglucose in the cytosol. Dttp:Alpha-D-Glucose-1-Phosphate Thymidylyltransferase (EC 2.7.7.24), encoded by xyl:ET495_09035 or bsa:Bacsa_0253.
- dTDPglucose → dTDP-4-oxo-6-deoxy-D-glucose + H2O in the cytosol. Dtdp-Glucose 4,6-Dehydratase (EC 4.2.1.46), encoded by bvu:BVU_0298.
- dTDP-4-oxo-6-deoxy-D-glucose ⇌ dTDP-4-oxo-L-rhamnose in the cytosol. dTDP-4-dehydro-6-deoxy-D-glucose 3,5-epimerase (EC 5.1.3.13), encoded by btho:Btheta7330_02898.
- dTDP-4-oxo-L-rhamnose + NADPH + H+ ⇌ dTDP-rhamnose + NADP in the cytosol. Dtdp-4-Dehydrorhamnose Reductase (EC 1.1.1.133), encoded by bhl:Bache_3093.

Genes: bun:Bun01g_36910, cazo:G3A45_06055, myl:C3E77_01360, acit:HPK19_01330, bsa:Bacsa_3062, bsa:Bacsa_0794, bvu:BVU_0298, xyl:ET495_09035, bsa:Bacsa_0253, bhl:Bache_3093, btho:Btheta7330_02898, bsa:Bacsa_0618